One subsystem of Lactobacillus plantarum strain MF1298 (Tjmoutinho/Lactobacillus), a genome-scale metabolic model of Lactiplantibacillus plantarum: 8 reactions and 7 genes.
The model file names no subsystems; reactions are grouped by the subsystem or pathway that their identifiers have in BiGG, VMH, KEGG or MetaCyc, so a group may be only a fragment of its pathway.

1. ATP:thiamine diphosphotransferase, EC 2.7.6.2
   ATP + Thiamin <=> AMP + TPP + H+  (cytosol)
   Genes: 1590_._323_._peg_._1353

2. ATP:thiamin-phosphate phosphotransferase, EC 2.7.4.16
   ATP + H+ + Thiamine phosphate <=> ADP + TPP  (cytosol)
   Genes: 1590_._323_._peg_._1447

3. Thiamin hydrolase, EC 3.5.99.2
   H2O + Thiamin => H+ + Toxopyrimidine + 4-Methyl-5--2-hydroxyethyl-thiazole  (cytosol)
   Genes: 1590_._323_._peg_._204

4. ATP:4-amino-5-hydroxymethyl-2-methylpyrimidine 5-phosphotransferase, EC 2.7.1.49
   ATP + Toxopyrimidine <=> ADP + H+ + 4-Amino-5-phosphomethyl-2-methylpyrimidine  (cytosol)
   Genes: 1590_._323_._peg_._97

5. ATP:4-amino-2-methyl-5-phosphomethylpyrimidine phosphotransferase, EC 2.7.4.7
   ATP + H+ + 4-Amino-5-phosphomethyl-2-methylpyrimidine <=> ADP + 4-Amino-2-methyl-5-diphosphomethylpyrimidine  (cytosol)
   Genes: 1590_._323_._peg_._97

6. 2-methyl-4-amino-5-hydroxymethylpyrimidine-diphosphate:4-methyl-5-(2-phosphoethyl)-thiazole 2-methyl-4-aminopyridine-5-methenyltransferase, EC 2.5.1.3
   4-Methyl-5--2-phosphoethyl-thiazole + 4-Amino-2-methyl-5-diphosphomethylpyrimidine <=> PPi + Thiamine phosphate  (cytosol)
   Genes: 1590_._323_._peg_._98

7. ATP:4-methyl-5-(2-hydroxyethyl)-thiazole 2-phosphotransferase, EC 2.7.1.50
   ATP + 4-Methyl-5--2-hydroxyethyl-thiazole <=> ADP + H+ + 4-Methyl-5--2-phosphoethyl-thiazole  (cytosol)
   Genes: 1590_._323_._peg_._96

8. 1-Deoxy-D-xylulose-5-phosphate pyruvate-lyase (carboxylating), EC 2.2.1.7
   Pyruvate + H+ + Glyceraldehyde3-phosphate => CO2 + 1-deoxy-D-xylulose5-phosphate  (cytosol)
   Genes: 1590_._323_._peg_._2191

Genes: 1590_._323_._peg_._98, 1590_._323_._peg_._97, 1590_._323_._peg_._1353, 1590_._323_._peg_._204, 1590_._323_._peg_._2191, 1590_._323_._peg_._96, 1590_._323_._peg_._1447

Subsystem: Thiamine metabolism